A KEGG organism pathway
Organism: Halalkaliarchaeum sp. AArc-CO (Prokaryotes > Archaea > Methanobacteriota > Halalkaliarchaeum) (part 5 of 5)
The steps and any description are KEGG's general ones. This genome's genes are matched to them by orthology.

Further reactions
2-Oxobutanoate <=> Propanoyl-CoA. 2 Oxidized ferredoxin + 2-Oxobutanoate + CoA <=> 2 Reduced ferredoxin + Propanoyl-CoA + CO2 + 2 H+ (R01199, EC 1.2.7.1). Catalysed by pyruvate ferredoxin oxidoreductase alpha subunit: porA, porA3, porA5; pyruvate ferredoxin oxidoreductase beta subunit: porB, porB3, porB5; pyruvate ferredoxin oxidoreductase delta subunit: porD2; pyruvate ferredoxin oxidoreductase gamma subunit: porG, porG3.
(S)-3-Methyl-2-oxopentanoic acid <=> L-Isoleucine. L-Isoleucine + NAD+ + H2O <=> (S)-3-Methyl-2-oxopentanoic acid + Ammonia + NADH + H+ (R02196, EC 1.4.1.9). Catalysed by leucine dehydrogenase: gdhA3.
(S)-3-Methyl-2-oxopentanoic acid <=> (S)-2-Methylbutanoyl-CoA. (S)-3-Methyl-2-oxopentanoic acid + CoA + 2 Oxidized ferredoxin <=> (S)-2-Methylbutanoyl-CoA + CO2 + 2 Reduced ferredoxin + H+ (R08567, EC 1.2.7.7). Catalysed by 2-oxoisovalerate ferredoxin oxidoreductase delta subunit: porD (AArcCO_0208).
D-Fructose <=> D-Fructose 6-phosphate. ATP + D-Fructose <=> ADP + D-Fructose 6-phosphate (R00760, EC 2.7.1.4). Catalysed by fructokinase: rbsK3 (AArcCO_1007).
D-Fructose 1-phosphate <=> Glycerone phosphate. D-Fructose 1-phosphate <=> Glycerone phosphate + D-Glyceraldehyde (R02568, EC 4.1.2.13). Catalysed by fructose-bisphosphate aldolase, class I: AArcCO_1579; fructose-bisphosphate aldolase / 2-amino-3,7-dideoxy-D-threo-hept-6-ulosonate synthase: AArcCO_2293.
beta-D-Glucose <=> beta-D-Glucose 6-phosphate. ATP + beta-D-Glucose <=> ADP + beta-D-Glucose 6-phosphate (R01600, EC 2.7.1.2). Catalysed by glucokinase: nagC.
CMP <=> Cytidine. CMP + H2O <=> Cytidine + Orthophosphate (R00511, EC 3.1.3.5). Catalysed by 5'/3'-nucleotidase: surE, surE2, surE3.
Cytidine <=> Uridine. Cytidine + H2O <=> Uridine + Ammonia (R01878, EC 3.5.4.5). Catalysed by cytidine deaminase: cdd (AArcCO_2243).
CMP <=> Cytidine. ATP + Cytidine <=> ADP + CMP (R00513, EC 2.7.1.48). Catalysed by uridine kinase: udk (AArcCO_2064).
CMP <=> Cytidine. UTP + Cytidine <=> UDP + CMP (R00516). Catalysed by uridine kinase: udk.
CMP <=> Cytidine. GTP + Cytidine <=> GDP + CMP (R00517, EC 2.7.1.48). Catalysed by uridine kinase: udk.
CMP <=> Cytidine. dATP + Cytidine <=> dADP + CMP (R01548). Catalysed by uridine kinase: udk.
CMP <=> Cytidine. dGTP + Cytidine <=> dGDP + CMP (R02091). Catalysed by uridine kinase: udk.
CMP <=> Cytidine. dCTP + Cytidine <=> dCDP + CMP (R02371). Catalysed by uridine kinase: udk.
CMP <=> Cytidine. dUTP + Cytidine <=> dUDP + CMP (R02372). Catalysed by uridine kinase: udk.
CDP <=> CMP. ATP + CMP <=> ADP + CDP (R00512, EC 2.7.4.25). Catalysed by CMP/dCMP kinase: cmk (AArcCO_1068), cmk2 (AArcCO_2824).
dCTP <=> dUTP. dCTP + H2O <=> dUTP + Ammonia (R02325, EC 3.5.4.13). Catalysed by dCTP deaminase: dcd (AArcCO_0484).
dUDP <=> dUMP. ATP + dUMP <=> ADP + dUDP (R02098, EC 2.7.4.9). Catalysed by dTMP kinase: tmk.
L-Serine <=> 5,10-Methylenetetrahydromethanopterin. L-Serine + 5,6,7,8-Tetrahydromethanopterin <=> 5,10-Methylenetetrahydromethanopterin + Glycine + H2O (R09099, EC 2.1.2.1). Catalysed by glycine hydroxymethyltransferase: glyA.
Uroporphyrinogen I <=> Coproporphyrinogen I. Uroporphyrinogen I <=> Coproporphyrinogen I + 4 CO2 (R04972, EC 4.1.1.37). Catalysed by uroporphyrinogen decarboxylase: hemE.
Protoporphyrin <=> Magnesium protoporphyrin. ATP + Protoporphyrin + Magnesium cation + H2O <=> ADP + Orthophosphate + Magnesium protoporphyrin + 2 H+ (R03877, EC 6.6.1.1). Catalysed by magnesium chelatase subunit D: AArcCO_2991.
Heme <=> Heme O. Heme + H2O + trans,trans-Farnesyl diphosphate <=> Heme O + Diphosphate (R07411, EC 2.5.1.141). Catalysed by heme o synthase: cyoE (AArcCO_0779).
Heme O <=> Heme A. Heme O + H2O + 2 Acceptor <=> Heme A + 2 Reduced acceptor (R07412, EC 1.17.99.9). Catalysed by heme a synthase: ctaA (AArcCO_2214).
alpha-D-Ribose 1-phosphate <=> D-Ribose 5-phosphate (R01057, EC 5.4.2.2, 5.4.2.7). Catalysed by phosphomannomutase / phosphoglucomutase: manB4; phosphopentomutase: manB3 (AArcCO_1709).
UMP <=> Uridine. UMP + H2O <=> Uridine + Orthophosphate (R00963, EC 3.1.3.5). Catalysed by 5'/3'-nucleotidase: surE, surE2, surE3.
UMP <=> Uracil. UMP + Diphosphate <=> Uracil + 5-Phospho-alpha-D-ribose 1-diphosphate (R00966, EC 2.4.2.9). Catalysed by uracil phosphoribosyltransferase: upp (AArcCO_0049).
UMP <=> Uridine. UTP + Uridine <=> UDP + UMP (R00967). Catalysed by uridine kinase: udk.
UMP <=> Uridine. GTP + Uridine <=> GDP + UMP (R00968, EC 2.7.1.48). Catalysed by uridine kinase: udk.
UMP <=> Uridine. ITP + Uridine <=> IDP + UMP (R00970). Catalysed by uridine kinase: udk.
UMP <=> Uridine. dGTP + Uridine <=> dGDP + UMP (R01880). Catalysed by uridine kinase: udk.
UMP <=> Uridine. dTTP + Uridine <=> dTDP + UMP (R02097). Catalysed by uridine kinase: udk.
UMP <=> Uridine. dCTP + Uridine <=> dCDP + UMP (R02327). Catalysed by uridine kinase: udk.
UMP <=> Uridine. dUTP + Uridine <=> dUDP + UMP (R02332). Catalysed by uridine kinase: udk.
Riboflavin <=> FMN. CTP + Riboflavin <=> CDP + FMN (R08574, EC 2.7.1.161). Catalysed by riboflavin kinase, archaea type: AArcCO_0122.
Thiamin diphosphate <=> Thiamin triphosphate. Thiamin diphosphate + ADP <=> Thiamin triphosphate + AMP (R11319, EC 2.7.4.3). Catalysed by adenylate kinase: adk, adkA.
Inositol 1-phosphate <=> myo-Inositol. Inositol 1-phosphate + H2O <=> myo-Inositol + Orthophosphate (R01185, EC 3.1.3.25). Catalysed by myo-inositol-1(or 4)-monophosphatase: suhB.
Links Ubiquinol and Ubiquinone. 2 Ubiquinol + Oxygen + 4 H+ <=> 2 Ubiquinone + 2 H2O + 4 H+ (R11325, EC 7.1.1.7). Catalysed by cytochrome bd ubiquinol oxidase subunit I: cydA (AArcCO_1835); cytochrome bd ubiquinol oxidase subunit II: appB (AArcCO_1836).
Sucrose <=> D-Glucose + D-Fructose. Sucrose + H2O <=> D-Fructose + D-Glucose (R00801, EC 3.2.1.26). Catalysed by beta-fructofuranosidase: sacC (AArcCO_0992).
D-Glucose <=> Sucrose. D-Glucose + Levan <=> Sucrose + Levan (R05140, EC 2.4.1.10). Catalysed by levansucrase: AArcCO_0991.
D-Glucuronolactone <=> D-Glucarate. D-Glucuronolactone + NAD+ + 2 H2O <=> D-Glucarate + NADH + H+ (R02957, EC 1.2.1.3). Catalysed by aldehyde dehydrogenase (NAD+): putA, putA2.
Adenosyl cobyrinate hexaamide <=> Adenosyl cobinamide. Adenosyl cobyrinate hexaamide + (R)-1-Aminopropan-2-ol <=> Adenosyl cobinamide + H2O (R05226, EC 3.5.1.90). Catalysed by adenosylcobinamide hydrolase: cbiZ (AArcCO_1479).
Indole-3-acetaldehyde <=> Indole-3-acetate. Indole-3-acetaldehyde + NAD+ + H2O <=> Indole-3-acetate + NADH + H+ (R02678, EC 1.2.1.3). Catalysed by aldehyde dehydrogenase (NAD+): putA, putA2.
(Indol-3-yl)acetamide <=> Indole-3-acetate. (Indol-3-yl)acetamide + H2O <=> Indole-3-acetate + Ammonia (R03096, EC 3.5.1.4). Catalysed by amidase: gatA.
3-Hydroxyanthranilate <=> Cinnavalininate. 2 3-Hydroxyanthranilate + 4 Oxygen <=> Cinnavalininate + 2 Superoxide + 2 Hydrogen peroxide + 2 H+ (R02670, EC 1.11.1.21). Catalysed by catalase-peroxidase: katG.
Nicotinate D-ribonucleotide <=> Nicotinate. Nicotinate D-ribonucleotide + Diphosphate + ADP + Orthophosphate <=> Nicotinate + 5-Phospho-alpha-D-ribose 1-diphosphate + ATP + H2O + H+ (R01724, EC 6.3.4.21). Catalysed by nicotinate phosphoribosyltransferase: pncB (AArcCO_2871).
Nicotinate D-ribonucleotide <=> Nicotinate D-ribonucleoside. Nicotinate D-ribonucleotide + H2O <=> Nicotinate D-ribonucleoside + Orthophosphate (R03346, EC 3.1.3.5). Catalysed by 5'/3'-nucleotidase: surE, surE2, surE3.
NAD+ <=> NADP+. ATP + NAD+ <=> ADP + NADP+ (R00104, EC 2.7.1.23). Catalysed by NAD+ kinase: nadF (AArcCO_0632), nadF2 (AArcCO_2118).
NAD+ <=> Nicotinamide. NAD+ + Histone N6-acetyl-L-lysine + H2O <=> Nicotinamide + Histone-L-lysine + O-Acetyl-ADP-ribose + H+ (R10633, EC 2.3.1.286). Catalysed by NAD-dependent protein deacetylase/lipoamidase: sir2 (AArcCO_0747).
NAD+ <=> Nicotinamide. NAD+ + Protein N6-acetyl-L-lysine + H2O <=> Nicotinamide + Protein lysine + O-Acetyl-ADP-ribose + H+ (R10634, EC 2.3.1.286). Catalysed by NAD-dependent protein deacetylase/lipoamidase: sir2.
dGDP <=> dGTP. dGTP + Pyruvate <=> dGDP + Phosphoenolpyruvate (R01858, EC 2.7.1.40). Catalysed by pyruvate kinase: pykF.
dCDP <=> dCMP. ATP + dCMP <=> ADP + dCDP (R01665, EC 2.7.4.25). Catalysed by CMP/dCMP kinase: cmk, cmk2.
4-Methyl-2-oxopentanoate <=> L-Leucine. L-Leucine + H2O + NAD+ <=> 4-Methyl-2-oxopentanoate + Ammonia + NADH + H+ (R01088, EC 1.4.1.9). Catalysed by leucine dehydrogenase: gdhA3.
4-Methyl-2-oxopentanoate <=> 3-Methylbutanoyl-CoA. 4-Methyl-2-oxopentanoate + CoA + 2 Oxidized ferredoxin <=> 3-Methylbutanoyl-CoA + CO2 + 2 Reduced ferredoxin + H+ (R08566, EC 1.2.7.7). Catalysed by 2-oxoisovalerate ferredoxin oxidoreductase delta subunit: porD.
L-Alanine <=> Pyruvate. L-Alanine + NAD+ + H2O <=> Pyruvate + Ammonia + NADH + H+ (R00396, EC 1.4.1.1). Catalysed by alanine dehydrogenase: proC (AArcCO_0204), proC2 (AArcCO_1277).
Formate <=> CO2. Formate + NAD+ <=> H+ + CO2 + NADH (R00519, EC 1.17.1.9). Catalysed by formate dehydrogenase major subunit: bisC4 (AArcCO_1939); formate dehydrogenase iron-sulfur subunit: hybA8 (AArcCO_1940).
Formate <=> CO2. Formate + Coenzyme F420 <=> CO2 + Reduced coenzyme F420 (R10797, EC 1.17.98.3). Catalysed by formate dehydrogenase (coenzyme F420) alpha subunit: yjgC.
4-Guanidinobutanamide <=> 4-Guanidinobutanoate. 4-Guanidinobutanamide + H2O <=> 4-Guanidinobutanoate + Ammonia (R03180, EC 3.5.1.4). Catalysed by amidase: gatA.
Indole <=> L-Tryptophan. L-Serine + Indole <=> L-Tryptophan + H2O (R00674, EC 4.2.1.20). Catalysed by tryptophan synthase alpha chain: trpA; tryptophan synthase beta chain: trpB, trpB2.
O-Phospho-L-serine <=> L-Cysteine. O-Phospho-L-serine + Hydrogen sulfide <=> L-Cysteine + Orthophosphate (R07274, EC 2.5.1.47). Catalysed by cysteine synthase: cysK, cysK3.
Thymidine <=> dTMP. ATP + Thymidine <=> ADP + dTMP (R01567, EC 2.7.1.21). Catalysed by thymidine kinase: tdk (AArcCO_2150).
Thymidine <=> dTMP. dTMP + H2O <=> Thymidine + Orthophosphate (R01569, EC 3.1.3.5). Catalysed by 5'/3'-nucleotidase: surE, surE2, surE3.
3-Oxopimeloyl-CoA <=> Glutaryl-CoA. 3-Oxopimeloyl-CoA + CoA <=> Glutaryl-CoA + Acetyl-CoA (R05586, EC 2.3.1.16). Catalysed by acetyl-CoA acyltransferase: paaJ3.
Biotin <=> Biotinyl-5'-AMP. ATP + Biotin <=> Diphosphate + Biotinyl-5'-AMP (R01074, EC 6.3.4.15). Catalysed by BirA family transcriptional regulator, biotin operon repressor / biotin---[acetyl-CoA-carboxylase] ligase: birA (AArcCO_1279).
Biotinyl-5'-AMP <=> Holo-[carboxylase]. Biotinyl-5'-AMP + Apo-[carboxylase] <=> AMP + Holo-[carboxylase] (R05145, EC 6.3.4.15). Catalysed by BirA family transcriptional regulator, biotin operon repressor / biotin---[acetyl-CoA-carboxylase] ligase: birA.
HCO3- <=> CO2. HCO3- + H+ <=> CO2 + H2O (R10092, EC 4.2.1.1). Catalysed by carbonic anhydrase: cynT (AArcCO_2501).
Starch <=> Dextrin. Starch <=> Dextrin + Maltose (R02112, EC 3.2.1.1). Catalysed by maltose alpha-D-glucosyltransferase / alpha-amylase: amyA4 (AArcCO_1157).
Maltodextrin <=> Maltose. Maltodextrin + H2O <=> Maltose (R11262, EC 3.2.1.1). Catalysed by maltose alpha-D-glucosyltransferase / alpha-amylase: amyA4.
Maltose <=> alpha,alpha-Trehalose (R01557, EC 5.4.99.16). Catalysed by maltose alpha-D-glucosyltransferase / alpha-amylase: amyA4.
Maltose <=> D-Glucose. Amylose + n D-Glucose <=> n Maltose (R05196, EC 2.4.1.25). Catalysed by 4-alpha-glucanotransferase: malQ.
S-Adenosyl-L-homocysteine <=> S-Inosyl-L-homocysteine. S-Adenosyl-L-homocysteine + H2O <=> S-Inosyl-L-homocysteine + Ammonia (R00193, EC 3.5.4.28). Catalysed by 5-methylthioadenosine/S-adenosylhomocysteine deaminase: ssnA, ssnA2, ssnA4.
4a-Hydroxytetrahydrobiopterin <=> Dihydrobiopterin. 4a-Hydroxytetrahydrobiopterin <=> Dihydrobiopterin + H2O (R04734, EC 4.2.1.96). Catalysed by 4a-hydroxytetrahydrobiopterin dehydratase: phhB (AArcCO_0381).
Tetrahydrobiopterin <=> 7,8-Dihydrobiopterin. Tetrahydrobiopterin + NADP+ <=> 7,8-Dihydrobiopterin + NADPH + H+ (R11765, EC 1.5.1.3). Catalysed by dihydrofolate reductase: folA, folA2.
Reduced FMN <=> Prenylated FMNH2. Dimethylallyl phosphate + Reduced FMN <=> Prenylated FMNH2 + Orthophosphate (R11225, EC 2.5.1.129). Catalysed by flavin prenyltransferase: ubiX.
Molybdoenzyme molybdenum cofactor <=> Guanylyl molybdenum cofactor. Molybdoenzyme molybdenum cofactor + GTP <=> Guanylyl molybdenum cofactor + Diphosphate (R11581, EC 2.7.7.77). Catalysed by molybdenum cofactor guanylyltransferase: mobA (AArcCO_0132), mobA2 (AArcCO_0412).
gamma-L-Glutamyl-L-cysteine <=> Bis-gamma-glutamylcystine. 2 gamma-L-Glutamyl-L-cysteine + NADP+ <=> Bis-gamma-glutamylcystine + NADPH + H+ (R02742, EC 1.8.1.13). Catalysed by bis-gamma-glutamylcystine reductase: lpd (AArcCO_0151).
Propanoate <=> Propanoyl-CoA. ATP + Propanoate + CoA <=> ADP + Orthophosphate + Propanoyl-CoA (R00920, EC 6.2.1.13). Catalysed by acetate---CoA ligase (ADP-forming): AArcCO_1438.
Propanoate <=> Propanoyl-CoA. ATP + Propanoate + CoA <=> AMP + Diphosphate + Propanoyl-CoA (R00925, EC 6.2.1.1). Catalysed by acetyl-CoA synthetase: acs, acs2.
myo-Inositol 4-phosphate <=> myo-Inositol. myo-Inositol 4-phosphate + H2O <=> myo-Inositol + Orthophosphate (R01186, EC 3.1.3.25). Catalysed by myo-inositol-1(or 4)-monophosphatase: suhB.
4-Aminobutyraldehyde <=> 4-Aminobutanoate. 4-Aminobutyraldehyde + NADP+ + H2O <=> 4-Aminobutanoate + NADPH + H+ (R01986, EC 1.2.1.3). Catalysed by aldehyde dehydrogenase (NAD+): putA, putA2.
4-Aminobutyraldehyde <=> 4-Aminobutanoate. 4-Aminobutyraldehyde + NAD+ + H2O <=> 4-Aminobutanoate + NADH + H+ (R02549, EC 1.2.1.3). Catalysed by aldehyde dehydrogenase (NAD+): putA, putA2.
3,4-Dihydroxymandelaldehyde <=> 3,4-Dihydroxyphenylethyleneglycol. 3,4-Dihydroxyphenylethyleneglycol + NAD+ <=> 3,4-Dihydroxymandelaldehyde + NADH + H+ (R04880, EC 1.1.1.1). Catalysed by alcohol dehydrogenase, propanol-preferring: adhP, adhP2.
Creatinine <=> Creatine. Creatinine + H2O <=> Creatine (R01884, EC 3.5.2.10). Catalysed by creatinine amidohydrolase: arfB (AArcCO_0402), arfB2 (AArcCO_1013).
N-Methylhydantoin <=> N-Carbamoylsarcosine. ATP + N-Methylhydantoin + 2 H2O <=> ADP + Orthophosphate + N-Carbamoylsarcosine (R03187, EC 3.5.2.14). Catalysed by N-methylhydantoinase B: hyuB (AArcCO_1080).
Raffinose <=> Melibiose. Raffinose + H2O <=> Melibiose + D-Fructose (R02410, EC 3.2.1.26). Catalysed by beta-fructofuranosidase: sacC.
Stachyose <=> D-Gal alpha 1->6D-Gal alpha 1->6D-Glucose. Stachyose + H2O <=> D-Gal alpha 1->6D-Gal alpha 1->6D-Glucose + D-Fructose (R03635, EC 3.2.1.26). Catalysed by beta-fructofuranosidase: sacC.
sn-Glycerol 3-phosphate <=> Glycerol. ATP + Glycerol <=> ADP + sn-Glycerol 3-phosphate (R00847, EC 2.7.1.30). Catalysed by glycerol kinase: glpK (AArcCO_1634).
sn-Glycerol 3-phosphate <=> Glycerone phosphate. sn-Glycerol 3-phosphate + FAD <=> Glycerone phosphate + FADH2 (R00848, EC 1.1.5.3). Catalysed by glycerol-3-phosphate dehydrogenase: glpA (AArcCO_1633); glycerol-3-phosphate dehydrogenase subunit B: glpB (AArcCO_1632); glycerol-3-phosphate dehydrogenase subunit C: glpC2 (AArcCO_1631).
1,2-Diacyl-3-alpha-D-glucosyl-sn-glycerol <=> alpha-Kojibiosyldiacylglycerol. UDP-glucose + 1,2-Diacyl-3-alpha-D-glucosyl-sn-glycerol <=> UDP + alpha-Kojibiosyldiacylglycerol (R05164, EC 2.4.1.208). Catalysed by 1,2-diacylglycerol-3-alpha-glucose alpha-1,2-glucosyltransferase: rfaG4 (AArcCO_2348).
4-Deoxy-L-threo-hex-4-enopyranuronate <=> 5-Dehydro-4-deoxy-D-glucuronate (R13196, EC 4.2.99.25). Catalysed by unsaturated pyranuronate lyase: AArcCO_2004.
CDP-diacylglycerol <=> Phosphatidylglycerophosphate. CDP-diacylglycerol + sn-Glycerol 3-phosphate <=> CMP + Phosphatidylglycerophosphate (R01801, EC 2.7.8.5). Catalysed by CDP-diacylglycerol---glycerol-3-phosphate 3-phosphatidyltransferase: pgsA (AArcCO_1932).
D-Glucose 6-phosphate <=> D-Glucose. ATP + D-Glucose <=> ADP + D-Glucose 6-phosphate (R00299, EC 2.7.1.2). Catalysed by glucokinase: nagC.
D-Glucose 6-phosphate <=> D-Fructose 6-phosphate (R00771, EC 5.3.1.9). Catalysed by glucose-6-phosphate isomerase: pgi.
Glutathione <=> Cys-Gly. Glutathione + H2O <=> Cys-Gly + L-Glutamate (R00494, EC 3.4.19.13). Catalysed by gamma-glutamyltranspeptidase / glutathione hydrolase: ggt (AArcCO_0131).
Glutathione <=> (5-L-Glutamyl)-L-amino acid. Glutathione + L-Amino acid <=> Cys-Gly + (5-L-Glutamyl)-L-amino acid (R01262, EC 2.3.2.2). Catalysed by gamma-glutamyltranspeptidase / glutathione hydrolase: ggt.
R-S-Glutathione <=> R-S-Cysteinylglycine. R-S-Glutathione + H2O <=> R-S-Cysteinylglycine + L-Glutamate (R03916, EC 2.3.2.2). Catalysed by gamma-glutamyltranspeptidase / glutathione hydrolase: ggt.
L-Asparagine <=> L-Aspartate. L-Asparagine + H2O <=> L-Aspartate + Ammonia (R00485, EC 3.5.1.1). Catalysed by L-asparaginase: ansB2 (AArcCO_1748); L-asparaginase / beta-aspartyl-peptidase: iaaA (AArcCO_1832).
Formamide <=> Ammonia. Formamide + H2O <=> Formate + Ammonia (R00524, EC 3.5.1.49). Catalysed by formamidase: fmdA2 (AArcCO_2949).
L-Asparagine <=> L-Aspartate. ATP + L-Aspartate + L-Glutamine + H2O <=> AMP + Diphosphate + L-Asparagine + L-Glutamate (R00578, EC 6.3.5.4). Catalysed by asparagine synthase (glutamine-hydrolysing): asnB2 (AArcCO_2179).
ITP <=> IDP. ITP + H2O <=> IDP + Orthophosphate (R00719, EC 3.6.1.73). Catalysed by inosine/xanthosine triphosphatase: AArcCO_2589.
ITP <=> IMP. ITP + H2O <=> IMP + Diphosphate (R00720, EC 3.6.1.66). Catalysed by XTP/dITP diphosphohydrolase: rdgB.
ITP <=> IDP. ATP + IDP <=> ADP + ITP (R00722, EC 2.7.4.6). Catalysed by nucleoside-diphosphate kinase: ndk.
Ethanol <=> Acetaldehyde. Ethanol + NAD+ <=> Acetaldehyde + NADH + H+ (R00754, EC 1.1.1.1). Catalysed by alcohol dehydrogenase, propanol-preferring: adhP, adhP2.
ADP-ribose <=> D-Ribose 5-phosphate. ADP-ribose + H2O <=> AMP + D-Ribose 5-phosphate (R01054, EC 3.6.1.13, 3.6.1.-). Catalysed by ADP-ribose diphosphatase: AArcCO_0792, AArcCO_1760.
O-Acetyl-L-homoserine <=> L-Homocysteine. O-Acetyl-L-homoserine + Hydrogen sulfide <=> L-Homocysteine + Acetate (R01287, EC 2.5.1.49). Catalysed by O-acetylhomoserine (thiol)-lyase: met17, met17-2.
D-Xylose <=> D-Xylono-1,4-lactone. D-Xylose + NADP+ <=> D-Xylono-1,4-lactone + NADPH + H+ (R12643, EC 1.1.1.424). Catalysed by D-xylose 1-dehydrogenase (NADP+, D-xylono-1,4-lactone-forming): mviM4 (AArcCO_2326).
Cob(I)alamin <=> Cobamide coenzyme. ATP + Cob(I)alamin <=> Triphosphate + Cobamide coenzyme (R01492, EC 2.5.1.17). Catalysed by cob(I)alamin adenosyltransferase: pduO; cob(I)alamin adenosyltransferase: btuR.
Deoxycytidine <=> dCMP. dCMP + H2O <=> Deoxycytidine + Orthophosphate (R01664, EC 3.1.3.5). Catalysed by 5'/3'-nucleotidase: surE, surE2, surE3.
O-Acetyl-L-homoserine <=> L-Homoserine. Acetyl-CoA + L-Homoserine <=> CoA + O-Acetyl-L-homoserine (R01776, EC 2.3.1.31). Catalysed by homoserine O-acetyltransferase/O-succinyltransferase: met2.
O-Acetyl-L-homoserine <=> L-Homocysteine. O-Acetyl-L-homoserine + Thiosulfate + Thioredoxin + H+ <=> L-Homocysteine + Sulfite + Thioredoxin disulfide + Acetate (R02026). Catalysed by O-acetylhomoserine (thiol)-lyase: met17, met17-2.
Imidazole-4-acetaldehyde <=> Imidazole-4-acetate. Imidazole-4-acetaldehyde + NAD+ + H2O <=> Imidazole-4-acetate + NADH + H+ (R04065, EC 1.2.1.3). Catalysed by aldehyde dehydrogenase (NAD+): putA, putA2.
Nicotinamide-beta-riboside <=> Nicotinamide D-ribonucleotide. Nicotinamide D-ribonucleotide + H2O <=> Nicotinamide-beta-riboside + Orthophosphate (R02323, EC 3.1.3.5). Catalysed by 5'/3'-nucleotidase: surE, surE2, surE3.
Nicotinamide D-ribonucleotide <=> NAD+. ATP + Nicotinamide D-ribonucleotide <=> Diphosphate + NAD+ (R00137, EC 2.7.7.1). Catalysed by nicotinamide-nucleotide adenylyltransferase: nadR.
Nicotinamide D-ribonucleotide <=> Nicotinate D-ribonucleotide. Nicotinamide D-ribonucleotide + H2O <=> Nicotinate D-ribonucleotide + Ammonia (R02322, EC 3.5.1.42). Catalysed by nicotinamide-nucleotide amidase: cinA (AArcCO_1045).
Deoxycytidine <=> Deoxyuridine. Deoxycytidine + H2O <=> Deoxyuridine + Ammonia (R02485, EC 3.5.4.5). Catalysed by cytidine deaminase: cdd.
Deoxyuridine <=> dUMP. ATP + Deoxyuridine <=> ADP + dUMP (R02099, EC 2.7.1.21). Catalysed by thymidine kinase: tdk.
Deoxyuridine <=> dUMP. dUMP + H2O <=> Deoxyuridine + Orthophosphate (R02102, EC 3.1.3.5). Catalysed by 5'/3'-nucleotidase: surE, surE2, surE3.
Deoxyuridine <=> Uracil. Deoxyuridine + Orthophosphate <=> Uracil + 2-Deoxy-D-ribose 1-phosphate (R02484, EC 2.4.2.3). Catalysed by uridine phosphorylase: udp2.
(R)-S-Lactoylglutathione <=> Methylglyoxal. (R)-S-Lactoylglutathione <=> Glutathione + Methylglyoxal (R02530, EC 4.4.1.5). Catalysed by lactoylglutathione lyase: gloA6 (AArcCO_1662), gloA7 (AArcCO_2862).
beta-D-Fructose 6-phosphate <=> alpha-D-Glucose 6-phosphate. alpha-D-Glucose 6-phosphate <=> beta-D-Fructose 6-phosphate (R02740, EC 5.3.1.9). Catalysed by glucose-6-phosphate isomerase: pgi.
2-Deoxy-D-ribose 1-phosphate <=> 2-Deoxy-D-ribose 5-phosphate (R02749, EC 5.4.2.7). Catalysed by phosphopentomutase: manB3.
2-Deoxy-D-ribose 5-phosphate <=> D-Glyceraldehyde 3-phosphate. 2-Deoxy-D-ribose 5-phosphate <=> D-Glyceraldehyde 3-phosphate + Acetaldehyde (R01066, EC 4.1.2.4). Catalysed by deoxyribose-phosphate aldolase: deoC (AArcCO_1563).
3-Oxoacyl-[acyl-carrier protein] <=> (3R)-3-Hydroxyacyl-[acyl-carrier protein]. (3R)-3-Hydroxyacyl-[acyl-carrier protein] + NADP+ <=> 3-Oxoacyl-[acyl-carrier protein] + NADPH + H+ (R02767, EC 1.1.1.100). Catalysed by 3-oxoacyl-[acyl-carrier protein] reductase: fabG, fabG4.
XTP <=> Xanthosine 5'-phosphate. XTP + H2O <=> Xanthosine 5'-phosphate + Diphosphate (R02720, EC 3.6.1.66). Catalysed by XTP/dITP diphosphohydrolase: rdgB.
4-Trimethylammoniobutanal <=> 4-Trimethylammoniobutanoate. 4-Trimethylammoniobutanal + NAD+ + H2O <=> 4-Trimethylammoniobutanoate + NADH + H+ (R03283, EC 1.2.1.3). Catalysed by aldehyde dehydrogenase (NAD+): putA, putA2.
3'-AMP <=> Adenosine. 3'-AMP + H2O <=> Adenosine + Orthophosphate (R01562, EC 3.1.3.6). Catalysed by 5'/3'-nucleotidase: surE, surE2, surE3.
3'-UMP <=> Uridine. 3'-UMP + H2O <=> Uridine + Orthophosphate (R01877, EC 3.1.3.6). Catalysed by 5'/3'-nucleotidase: surE, surE2, surE3.
Carbamate <=> Carbamoyl phosphate. ATP + Carbamate <=> ADP + Carbamoyl phosphate (R01395, EC 6.3.5.5). Catalysed by carbamoyl-phosphate synthase large subunit: carB; carbamoyl-phosphate synthase small subunit: carA.
L-Selenocysteine <=> L-Alanine + Hydrogen selenide. L-Selenocysteine + Reduced acceptor <=> Hydrogen selenide + L-Alanine + Acceptor (R03599, EC 4.4.1.16). Catalysed by cysteine desulfurase / selenocysteine lyase: csdA (AArcCO_0114).
Glutaminyl-tRNA <=> L-Glutamyl-tRNA(Gln). Glutaminyl-tRNA + L-Glutamate + Orthophosphate + ADP <=> L-Glutamyl-tRNA(Gln) + L-Glutamine + ATP + H2O (R03905, EC 6.3.5.7). Catalysed by aspartyl-tRNA(Asn)/glutamyl-tRNA(Gln) amidotransferase subunit A: gatA (AArcCO_1149); aspartyl-tRNA(Asn)/glutamyl-tRNA(Gln) amidotransferase subunit B: gatB (AArcCO_1495); aspartyl-tRNA(Asn)/glutamyl-tRNA(Gln) amidotransferase subunit C: gatC (AArcCO_1148); glutamyl-tRNA(Gln) amidotransferase subunit E: gatE (AArcCO_1641); glutamyl-tRNA(Gln) amidotransferase subunit D: ansB (AArcCO_1302).
3'-CMP <=> Cytidine. 3'-CMP + H2O <=> Cytidine + Orthophosphate (R02370, EC 3.1.3.6). Catalysed by 5'/3'-nucleotidase: surE, surE2, surE3.
2-Hydroxyglutarate <=> 2-Hydroxyglutaryl-CoA. Acetyl-CoA + 2-Hydroxyglutarate <=> Acetate + 2-Hydroxyglutaryl-CoA (R04000, EC 2.8.3.12). Catalysed by glutaconate CoA-transferase, subunit A: atoD (AArcCO_2857); glutaconate CoA-transferase, subunit B: atoA (AArcCO_2856).
2-Methylbut-2-enoyl-CoA <=> (S)-2-Methylbutanoyl-CoA. (S)-2-Methylbutanoyl-CoA + Acceptor <=> 2-Methylbut-2-enoyl-CoA + Reduced acceptor (R03172, EC 1.3.8.7). Catalysed by acyl-CoA dehydrogenase: caiA2.
5-Hydroxyindoleacetaldehyde <=> 5-Hydroxyindoleacetate. 5-Hydroxyindoleacetaldehyde + NAD+ + H2O <=> 5-Hydroxyindoleacetate + H+ + NADH (R04903, EC 1.2.1.3). Catalysed by aldehyde dehydrogenase (NAD+): putA, putA2.
Se-Methyl-L-selenocysteine <=> Methaneselenol. Se-Methyl-L-selenocysteine + H2O <=> Pyruvate + Ammonia + Methaneselenol (R09366, EC 4.4.1.1). Catalysed by cystathionine gamma-lyase: metC.
Selenohomocysteine <=> L-Selenomethionine. Selenohomocysteine + 5-Methyltetrahydropteroyltri-L-glutamate <=> L-Selenomethionine + Tetrahydropteroyltri-L-glutamate (R09365, EC 2.1.1.14). Catalysed by 5-methyltetrahydropteroyltriglutamate--homocysteine methyltransferase: metE, metE2.
L-Selenomethionine <=> Methaneselenol. L-Selenomethionine + H2O <=> Methaneselenol + Ammonia + 2-Oxobutanoate (R04770, EC 4.4.1.1). Catalysed by cystathionine gamma-lyase: metC.
L-Selenomethionine <=> Selenomethionyl-tRNA(Met). ATP + L-Selenomethionine + tRNA(Met) <=> AMP + Diphosphate + Selenomethionyl-tRNA(Met) (R04773, EC 6.1.1.10). Catalysed by methionyl-tRNA synthetase: metG (AArcCO_2000).
Guanosine 3'-phosphate <=> Guanosine. Guanosine 3'-phosphate + H2O <=> Guanosine + Orthophosphate (R02148, EC 3.1.3.6). Catalysed by 5'/3'-nucleotidase: surE, surE2, surE3.
trans-3-Chloroacrylic acid <=> trans-3-Chloroallyl aldehyde. trans-3-Chloroallyl aldehyde + H2O <=> trans-3-Chloroacrylic acid + 2 H+ (R05237, EC 1.2.1.3). Catalysed by aldehyde dehydrogenase (NAD+): putA, putA2.
trans-3-Chloroallyl aldehyde <=> trans-3-Chloro-2-propene-1-ol. trans-3-Chloro-2-propene-1-ol + NAD+ <=> trans-3-Chloroallyl aldehyde + NADH + H+ (R05233, EC 1.1.1.1). Catalysed by alcohol dehydrogenase, propanol-preferring: adhP, adhP2.
cis-3-Chloroacrylic acid <=> cis-3-Chloroallyl aldehyde. cis-3-Chloroallyl aldehyde + H2O <=> cis-3-Chloroacrylic acid + 2 H+ (R05238, EC 1.2.1.3). Catalysed by aldehyde dehydrogenase (NAD+): putA, putA2.
cis-3-Chloroallyl aldehyde <=> cis-3-Chloro-2-propene-1-ol. cis-3-Chloro-2-propene-1-ol + NAD+ <=> cis-3-Chloroallyl aldehyde + NADH + H+ (R05234, EC 1.1.1.1). Catalysed by alcohol dehydrogenase, propanol-preferring: adhP, adhP2.
Chloroacetic acid <=> Chloroacetaldehyde. Chloroacetaldehyde + NAD+ + H2O <=> Chloroacetic acid + NADH + H+ (R05286, EC 1.2.1.3). Catalysed by aldehyde dehydrogenase (NAD+): putA, putA2.
Cobalt-precorrin 3 <=> Cobalt-precorrin 4. Cobalt-precorrin 3 + S-Adenosyl-L-methionine <=> Cobalt-precorrin 4 + S-Adenosyl-L-homocysteine (R05809, EC 2.1.1.131). Catalysed by precorrin-3B C17-methyltransferase / cobalt-factor III methyltransferase: cobJ, cobJ2.
L-Allothreonine <=> Glycine. L-Allothreonine <=> Glycine + Acetaldehyde (R06171, EC 4.1.2.48). Catalysed by threonine aldolase: wecE.
(R)-Lipoate <=> Lipoyl-AMP. ATP + (R)-Lipoate <=> Diphosphate + Lipoyl-AMP (R07770, EC 6.3.1.20). Catalysed by lipoate---protein ligase: lplA.
(S)-2-Aminobutanoate <=> 2-Oxobutanoate. (S)-2-Aminobutanoate + 2-Oxoglutarate <=> 2-Oxobutanoate + L-Glutamate (R10991, EC 2.6.1.42). Catalysed by branched-chain amino acid aminotransferase: ilvE, ilvE2.
(R)-Lipoate <=> Enzyme N6-(lipoyl)lysine. ATP + (R)-Lipoate + [Lipoyl-carrier protein]-L-lysine <=> Protein N6-(lipoyl)lysine + AMP + Diphosphate (R11143, EC 6.3.1.20). Catalysed by lipoate---protein ligase: lplA.
(R)-Lipoate <=> Lipoylprotein. ATP + (R)-Lipoate + Glycine cleavage system H <=> Lipoylprotein + AMP + Diphosphate (R12433, EC 6.3.1.20). Catalysed by lipoate---protein ligase: lplA.
Dihydrolipoate <=> Dihydrolipoyl-AMP. ATP + Dihydrolipoate <=> Dihydrolipoyl-AMP + Diphosphate (R12434). Catalysed by lipoate---protein ligase: lplA.

Other genes on the map
ntpF (AArcCO_0030): Archaeal/vacuolar-type H+-ATPase subunit H [K02107]
ntpA (AArcCO_0036): Archaeal/vacuolar-type H+-ATPase subunit A [K02117; EC 7.1.2.2, 7.2.2.1]
ntpB (AArcCO_0037): Archaeal/vacuolar-type H+-ATPase subunit B [K02118]
ntpC (AArcCO_0034): Archaeal/vacuolar-type H+-ATPase subunit C [K02119]
ntpD (AArcCO_0038): Archaeal/vacuolar-type H+-ATPase subunit D [K02120]
ntpE (AArcCO_0033): Archaeal/vacuolar-type H+-ATPase subunit E [K02121]
ntpG (AArcCO_0035): Archaeal/vacuolar-type H+-ATPase subunit F [K02122]
ntpI (AArcCO_0031): Archaeal/vacuolar-type H+-ATPase subunit I [K02123]
ntpK (AArcCO_0032): Archaeal/vacuolar-type H+-ATPase subunit K [K02124]
cyoB2 (AArcCO_1984): Heme/copper-type cytochrome/quinol oxidase, subunit 1 [K02274; EC 7.1.1.9]
cyoA (AArcCO_1978): Heme/copper-type cytochrome/quinol oxidase, subunit 2 [K02275; EC 7.1.1.9]
cyoA2 (AArcCO_1985): Heme/copper-type cytochrome/quinol oxidase, subunit 2 [K02275; EC 7.1.1.9]
ndh (AArcCO_1078): NADH dehydrogenase, FAD-containing subunit [K03885; EC 1.6.5.9]
ndh2 (AArcCO_2523): NADH dehydrogenase, FAD-containing subunit [K03885; EC 1.6.5.9]
cyoB (AArcCO_1977): Heme/copper-type cytochrome/quinol oxidase, subunit 1 and 3 [K15408; EC 7.1.1.9]
tdh2 (AArcCO_2057): Threonine dehydrogenase or related Zn-dependent dehydrogenase [K22969; EC 1.1.1.47]
AArcCO_2019: Enzyme related to plant Lysine-oxoglutarate reductase/Saccharopine dehydrogenase [K28013; EC 4.3.1.12]
AArcCO_1330: Prenyltransferase family protein containing thioredoxin domain [K29027; EC 5.3.1.7]

This pathway is Metabolic pathways - Halalkaliarchaeum sp. AArc-CO.
KEGG pathway haaa01100

Modules complete in this genome
Valine/isoleucine biosynthesis, pyruvate => valine / 2-oxobutanoate => isoleucine (M00019)
Cysteine biosynthesis, serine => cysteine (M00021)
Tryptophan biosynthesis, chorismate => tryptophan (M00023)
C10-C20 isoprenoid biosynthesis, bacteria (M00364)
C10-C20 isoprenoid biosynthesis, archaea (M00365)
De novo purine biosynthesis, PRPP + glutamine => IMP (M00048)
Adenine ribonucleotide biosynthesis, IMP => ADP,ATP (M00049)
De novo pyrimidine biosynthesis, glutamine (+ PRPP) => UMP (M00051)
Pyrimidine ribonucleotide biosynthesis, UMP => UDP/UTP,CDP/CTP (M00052)
beta-Oxidation, acyl-CoA synthesis (M00086)
C1-unit interconversion, prokaryotes (M00140)
Succinate dehydrogenase, prokaryotes (M00149)
Citrate cycle, first carbon oxidation, oxaloacetate => 2-oxoglutarate (M00010)
Citrate cycle, second carbon oxidation, 2-oxoglutarate => oxaloacetate (M00011)
Glycolysis, core module involving three-carbon compounds (M00002)
PRPP biosynthesis, ribose-5P => PRPP (M00005)
Citrate cycle (TCA cycle, Krebs cycle) (M00009)
Threonine biosynthesis, aspartate => homoserine => threonine (M00018)
Propanoyl-CoA metabolism, propanoyl-CoA => succinyl-CoA (M00741)
Ornithine biosynthesis, mediated by LysW, glutamate => ornithine (M00763)
Isoleucine biosynthesis, pyruvate => 2-oxobutanoate (M00535)
Cytochrome c oxidase, prokaryotes (M00155)
Glycine cleavage system (M00621)
Isoleucine biosynthesis, threonine => 2-oxobutanoate => isoleucine (M00570)
V/A-type ATPase, prokaryotes (M00159)
Leucine biosynthesis, 2-oxoisovalerate => 2-oxoisocaproate (M00432)
CAM (Crassulacean acid metabolism), dark (M00168)
Pyruvate oxidation, pyruvate => acetyl-CoA (M00307)
Semi-phosphorylative Entner-Doudoroff pathway, gluconate => glycerate-3P (M00308)
C5 isoprenoid biosynthesis, mevalonate pathway, archaea (M00849)
Arginine biosynthesis, ornithine => arginine (M00844)
Pentose bisphosphate pathway (nucleoside degradation), archaea, nucleoside/NMP => 3-PGA/glycerone phosphate (M00968)
UDP-GlcNAc biosynthesis, prokaryotes, Fru-6P => UDP-GlcNAc (M00909)
Pyridoxal phosphate biosynthesis, R5P + glyceraldehyde-3P + glutamine => pyridoxal-P (M00916)
Bacterioruberin biosynthesis, archaea, lycopene => bacterioruberin (M01041)

Related pathways
Glycolysis / Gluconeogenesis; Citrate cycle (TCA cycle); Pentose phosphate pathway; Fatty acid biosynthesis; Ubiquinone and other terpenoid-quinone biosynthesis; Oxidative phosphorylation; Arginine biosynthesis; Pyrimidine metabolism; Alanine, aspartate and glutamate metabolism; Glycine, serine and threonine metabolism; Cysteine and methionine metabolism; Valine, leucine and isoleucine degradation; Valine, leucine and isoleucine biosynthesis; Lysine biosynthesis; Histidine metabolism; Taurine and hypotaurine metabolism; Selenocompound metabolism; Cyanoamino acid metabolism; Glutathione metabolism; Glycerophospholipid metabolism; Pyruvate metabolism; Glyoxylate and dicarboxylate metabolism; Butanoate metabolism; Methane metabolism; Carbon fixation by Calvin cycle; Other carbon fixation pathways; Riboflavin metabolism; Vitamin B6 metabolism; Biotin metabolism; Lipoic acid metabolism; Folate biosynthesis; Porphyrin metabolism; Terpenoid backbone biosynthesis; Sulfur metabolism
